2702.180 (emmamglass/Gardnerella_Pangenome): Pantothenate and CoA biosynthesis
Organism: Gardnerella vaginalis
8 reactions and 7 genes.
The model file names no subsystems; reactions are grouped by the subsystem or pathway that their identifiers have in BiGG, VMH, KEGG or MetaCyc, so a group may be only a fragment of its pathway.
Gene identifiers with a prefix, such as gvh:HMPREF9231_0674, appear to be sequence matches in KEGG and can belong to other species.

reaction | equation | compartment | EC | gene rule | PMID
Acetolactate Synthase | 2 Pyruvate + H+ -> CO2 + ALCTT | cytosol | 2.2.1.6 | gvh:HMPREF9231_0674 | -
(R)-Pantoate:NADP+ 2-oxidoreductase | Pantoate + NADP <-> 2-Dehydropantoate + NADPH + H+ | cytosol | 1.1.1.169 | gvg:HMPREF0421_20203 | -
ATP:pantothenate 4'-phosphotransferase | Pantetheine + ATP <-> Phosphopantetheine + ADP + H+ | cytosol | 2.7.1.33, 2.7.1.34 | gvh:HMPREF9231_0649 | -
Pantetheine-Phosphate Adenylyltransferase | ATP + Phosphopantetheine -> PPi + Dephospho-CoA | cytosol | 2.7.7.3 | gvh:HMPREF9231_0402 | -
Dephospho-Coa Kinase | Dephospho-CoA + ATP -> ADP + CoA + H+ | cytosol | 2.7.1.24 | gvg:HMPREF0421_20978 or gvh:HMPREF9231_0594 | -
ATP:pantothenate 4'-phosphotransferase | PAN + ATP <-> 4-phosphopantothenate + ADP + H+ | cytosol | 2.7.1.33 | gvh:HMPREF9231_0649 | -
ATP:pantothenate 4'-phosphotransferase | N-Pantothenoylcysteine + ATP <-> (R)-4'-Phosphopantothenoyl-L-cysteine + ADP + H+ | cytosol | 2.7.1.33 | gvh:HMPREF9231_0649 | -
CoA:apo-[acyl-carrier-protein] pantetheinephosphotransferase | apo-ACP + CoA <-> Adenosine 3-5-bisphosphate + ACP | cytosol | 2.7.8.-, 2.7.8.7 | gvh:HMPREF9231_0309 | -